Valine, leucine, and isoleucine metabolism in Leuconostoc gelidum subsp gasicomitatum C122c
Subsystem of AGORA2 Leuconostoc gelidum subsp gasicomitatum C122c, a genome-scale metabolic model of Leuconostoc gelidum subsp gasicomitatum C122c, version 2.01. It holds 12 reactions and 7 genes.
Reactions are grouped by the subsystem they have in other AGORA2 strains.

1. 2-Acetolactate pyruvate-lyase (carboxylating), EC 2.2.1.6
   (S)-2-Acetolactate + Thiamine diphosphate <-> Hydroxy ethyl Thiamin diphosphate + Pyruvate  (cytoplasm)
   Genes: C122C_RS07150

2. pyruvatethiamin diphosphate acetaldehydetransferase, EC 2.2.1.6
   H+ + Pyruvate + Thiamine diphosphate -> CO2 + Hydroxy ethyl Thiamin diphosphate  (cytoplasm)
   Genes: C122C_RS07150 or (C122C_RS01045 and unknown gene)

3. Isoleucine Transaminase, EC 2.6.1.42
   2-Oxoglutarate + L-isoleucine <-> 3-methyl-2-oxopentanoate + L-glutamate  (cytoplasm)
   Genes: C122C_RS01815

4. 2-oxoisovalerate dehydrogenase (acylating; 3-methyl-2-oxopentanoate), EC 1.2.1.25
   3-methyl-2-oxopentanoate + CoA + NAD+ -> 2-methylbutanoyl-CoA(4-) + CO2 + NADH  (cytoplasm)

5. Leucine Transaminase, EC 2.6.1.42, 2.6.1.6, 2.6.1.67
   2-Oxoglutarate + L-leucine <-> 4-methyl-2-oxopentanoate + L-glutamate  (cytoplasm)
   Genes: C122C_RS01815

6. 2-oxoisovalerate dehydrogenase (acylating; 4-methyl-2-oxopentaoate), EC 1.2.1.25
   4-methyl-2-oxopentanoate + CoA + NAD+ <-> CO2 + Isovaleryl-CoA + NADH  (cytoplasm)

7. Valine Transaminase, EC 2.6.1.42, 2.6.1.6
   2-Oxoglutarate + L-valine <-> 3-methyl-2-oxobutanoate + L-glutamate  (cytoplasm)
   Genes: C122C_RS01815

8. 3-methyl-2-oxobutanoate synthase, EC 2.3.3.13, 4.1.3.12
   3-Carboxy-3-hydroxy-4-methylpentanoate + CoA + H+ <-> 3-methyl-2-oxobutanoate + Acetyl-CoA + H2O  (cytoplasm)
   Genes: C122C_RS08535

9. 3-isopropylmalate dehydrogenase (EC 1.1.1.85)
   3-Carboxy-2-hydroxy-4-methylpentanoate + NAD+ <-> 3-Carboxy-4-methyl-2-oxopentanoate + H+ + NADH  (cytoplasm)
   Genes: C122C_RS08530

10. 3-isopropylmalate dehydratase, EC 4.2.1.33
   3-Carboxy-2-hydroxy-4-methylpentanoate <-> 2-Isopropylmaleate + H2O  (cytoplasm)
   Genes: C122C_RS08520 or C122C_RS08525 or (C122C_RS08525 and C122C_RS08520)

11. 2-isopropylmalate hydratase, EC 4.2.1.33
   2-Isopropylmaleate + H2O <-> 3-Carboxy-3-hydroxy-4-methylpentanoate  (cytoplasm)
   Genes: C122C_RS08520 or C122C_RS08525 or (C122C_RS08525 and C122C_RS08520)

12. Lipoamide synthase, EC 1.2.4.1
   S-Acetyldihydrolipoamide + Thiamine diphosphate -> Hydroxy ethyl Thiamin diphosphate + lipoamide  (cytoplasm)
   Genes: C122C_RS01045 and unknown gene

Genes: C122C_RS08535, C122C_RS07150, C122C_RS01045, C122C_RS01815, C122C_RS08530, C122C_RS08520, C122C_RS08525